Vitamin B12 metabolism in Enterococcus faecalis TX0012
Subsystem of AGORA2 Enterococcus faecalis TX0012, a genome-scale metabolic model of Enterococcus faecalis TX0012, version 2.01. It holds 12 reactions and 2 genes.

- adenosyl-cobyric acid + 1-Aminopropan-2-ol ⇌ Adenosyl cobinamide + Water in the cytosol. adenosylcobinamide amidohydrolase (EC 3.5.1.90), encoded by WP_002358005.1. MetaNetX MNXR81558.
- Adenosyl cobinamide + ATP → Adenosyl cobinamide phosphate + ADP + proton in the cytosol. Adenosyl cobinamide kinase (EC 2.7.1.156), no gene assigned. MetaNetX MNXR81559.
- Adenosyl cobinamide phosphate + GTP + proton → Adenosine-GDP-cobinamide + Diphosphate in the cytosol. Adenosyl cobinamide phosphate guanyltransferase (EC 2.7.1.156), no gene assigned. MetaNetX MNXR356.
- Adenosine-GDP-cobinamide + N1-(alpha-D-ribosyl)-5,6-dimethylbenzimidazole → Adenosylcobalamin + GMP + proton in the cytosol. Adenosylcobalamin 5-phosphate synthase (EC 3.1.3.73), no gene assigned. MetaNetX MNXR81563.
- ATP + Cobinamide + proton ⇌ Adenosyl cobinamide + triphosphate(5-) in the cytosol. Cobinamide adenyltransferase (EC 2.5.1.17), no gene assigned. MetaNetX MNXR81868.
- 2 S-Adenosyl-L-methionine + Coproporphyrinogen III → 2 Carbon dioxide + 2 5-Deoxyadenosine + 2 L-methionine + Protoporphyrinogen IX in the cytosol. Oxygen Independent coproporphyrinogen-III oxidase (EC 1.3.99.22), no gene assigned. MetaNetX MNXR1273.
- 3 Fumarate + Protoporphyrinogen IX → Protoporphyrin + 3 Succinate in the cytosol. protoporphyrinogen oxidase (anaerobic) (EC 1.3.3.4), no gene assigned. MetaNetX MNXR69778.
- ATP + Cob(I)yrinate a,c diamide + proton → Adenosyl cobyrinate diamide + triphosphate(5-) in the cytosol. cob(I)yrinic acid a,c-diamide adenosyltransferase (EC 2.5.1.17), encoded by 749496.3.1080_31.peg. MetaNetX MNXR82082.
- N1-(5-Phospho-alpha-D-ribosyl)-5,6-dimethylbenzimidazole + Water → hydrogenphosphate + N1-(alpha-D-ribosyl)-5,6-dimethylbenzimidazole in the cytosol. alpha-ribazole 5-phosphate phosphatase (EC 3.1.3.-), no gene assigned. MetaNetX MNXR4671.
- 2 S-Adenosyl-L-methionine + Uroporphyrinogen III → 2 S-Adenosyl-L-homocysteine + dihydrosirohydrochlorin + proton in the cytosol. uroporphyrinogen methyltransferase (EC 2.1.1.107), no gene assigned. MetaNetX MNXR5286.
- dihydrosirohydrochlorin + Nicotinamide adenine dinucleotide → proton + Nicotinamide adenine dinucleotide - reduced + sirohydrochlorin in the cytosol. sirohydrochlorin dehydrogenase (NAD) (EC 1.3.1.76, 2.1.1.107), no gene assigned. MetaNetX MNXR69898.
- Fe2+ + sirohydrochlorin → 3 proton + Siroheme in the cytosol. sirohydrochlorin ferrochelatase (EC 2.1.1.107, 1.3.1.76, 4.99.1.4), no gene assigned. MetaNetX MNXR69900.

Genes: WP_002358005.1, 749496.3.1080_31.peg